Mada106 (Talon-Jost/SynCom): protein O-mannosylation I (yeast)
Organism: an organism or community that the file does not name
3 reactions and 2 genes.

1. GDPmannose:dolichyl-phosphate O-beta-D-mannosyltransferase (rxn05918_c0), EC 2.4.1.83
   GDP-mannose + Dolichyl phosphate ⇌ GDP + Dolichyl phosphate D-mannose  (cytosol)
   Genes: gnl_DSMZ_unitig_0_quiver_consensus_1597017_1596289
   KEGG R01009; MetaNetX MNXR106788

2. Dolichyl-phosphate-D-mannose:protein O-D-mannosyltransferase (rxn11590_c0), EC 2.4.1.109
   Dolichyl phosphate D-mannose + Protein serine ⇌ Dolichyl phosphate + O-D-Mannosylprotein  (cytosol)
   Genes: gnl_DSMZ_unitig_0_quiver_consensus_420695_419262
   KEGG R04072; MetaNetX MNXR108635

3. Dolichyl-phosphate-D-mannose:protein O-D-mannosyltransferase (rxn06575_c0), EC 2.4.1.109
   Dolichyl phosphate + O-D-Mannosylprotein → H+ + Dolichyl phosphate D-mannose + Protein  (cytosol)
   Genes: gnl_DSMZ_unitig_0_quiver_consensus_420695_419262

Genes: gnl_DSMZ_unitig_0_quiver_consensus_1597017_1596289, gnl_DSMZ_unitig_0_quiver_consensus_420695_419262